MGYG000320354.gff (ParkinsonLab/ChickenGIT_modeling): genome-scale metabolic model of an organism or community that the file does not name
File MGYG000320354.xml in the GitHub repository ParkinsonLab/ChickenGIT_modeling.
gapseq version: 1.4.0; Sequence DB md5sum: 954ab58 (2024-11-06, Bacteria)

The model has 584 reactions, 608 metabolites and 73 genes. Metabolites by compartment: cytosol 531, extracellular space 77.
The model file names no subsystems; reactions are grouped by the subsystem or pathway that their identifiers have in BiGG, VMH, KEGG or MetaCyc, so a group may be only a fragment of its pathway.

Subsystems (reactions, genes):
- Reactions with no subsystem: 85, 2
- Exchange and demand reactions: 78, 0
- Transport: 53, 7
- octane oxidation: 25, 1
- ethanol degradation II: 25, 1
- hypotaurine degradation: 25, 1
- aromatic biogenic amine degradation (bacteria): 25, 1
- limonene degradation IV (anaerobic): 25, 1
- Bifidobacterium shunt: 21, 6
- BIFIDOSHUNT2: 21, 6
- tRNA charging: 20, 22
- Purine metabolism: 19, 0
- glycolysis III (from glucose): 16, 7
- glycolysis I (from glucose 6-phosphate): 16, 7
- glycolysis IV (plant cytosol): 16, 7
- glycolysis II (from fructose 6-phosphate): 16, 7
- Calvin-Benson-Bassham cycle: 16, 6
- Pyrimidine metabolism: 15, 0
- Fatty acid elongation: 15, 0
- Transport, extracellular: 14, 2
- formaldehyde assimilation II (assimilatory RuMP Cycle): 13, 2
- pentose phosphate pathway (non-oxidative branch) II: 13, 2
- Porphyrin and chlorophyll metabolism: 13, 0
- heterolactic fermentation: 12, 5
- guanine and guanosine salvage II: 12, 1
- mandelate degradation I: 11, 1
- Entner-Doudoroff pathway III (semi-phosphorylative): 9, 2
- PEPTIDOGLYCANSYN-PWY2: 9, 7
- pentose phosphate pathway (non-oxidative branch): 9, 1
- pentose phosphate pathway (partial): 9, 1
- Arginine and proline metabolism: 9, 0
- gluconeogenesis I: 8, 6
- m-cresol degradation: 8, 1
- 2,5-xylenol and 3,5-xylenol degradation: 8, 1
- Pantothenate and CoA biosynthesis: 8, 0
- UDP-N-acetylmuramoyl-pentapeptide biosynthesis II (lysine-containing): 7, 6
- UDP-N-acetylmuramoyl-pentapeptide biosynthesis I (meso-diaminopimelate containing): 7, 6
- Glycine, serine and threonine metabolism: 7, 0
- Terpenoid backbone biosynthesis: 7, 0
- UDP-N-acetylmuramoyl-pentapeptide biosynthesis III (meso-diaminopimelate containing): 6, 5
- 1,3-dimethylbenzene degradation to 3-methylbenzoate: 6, 1
- 1,4-dimethylbenzene degradation to 4-methylbenzoate: 6, 1
- 3-chlorotoluene degradation II: 6, 1
- D-phenylglycine degradation: 6, 1
- toluene degradation to benzoate: 6, 1
- Nicotinate and nicotinamide metabolism: 6, 0
- Pentose phosphate pathway: 6, 0
- purine nucleobases degradation II (anaerobic): 5, 3
- ammonia assimilation cycle III: 5, 1
- L-asparagine biosynthesis III (tRNA-dependent): 5, 4
- reductive glycine pathway of autotrophic CO2 fixation: 5, 3
- L-tryptophan degradation V (side chain pathway): 5, 1
- sedoheptulose bisphosphate bypass: 5, 1
- peptidoglycan maturation (meso-diaminopimelate containing): 5, 2
- Folate biosynthesis: 5, 0
- Fatty Acid Degradation: 5, 0
- Transport, Mitochondrial: 5, 0
- (S)-lactate fermentation to propanoate, acetate and hydrogen: 4, 3
- peptidoglycan recycling I: 4, 3
- 1,3-propanediol biosynthesis (engineered): 4, 1
- pyrimidine deoxyribonucleotides de novo biosynthesis II: 4, 1
- adenosine deoxyribonucleotides de novo biosynthesis II: 4, 1
- guanosine deoxyribonucleotides de novo biosynthesis II: 4, 1
- arsenate detoxification I: 3, 3
- reductive monocarboxylic acid cycle: 3, 1
- lactate fermentation to acetate, CO2 and hydrogen (Desulfovibrionales): 3, 2
- L-glutamine biosynthesis I: 3, 1
- ammonia assimilation cycle II: 3, 1
- L-aspartate degradation II (aerobic): 3, 1
- L-aspartate degradation III (anaerobic): 3, 1
- glutaminyl-tRNAgln biosynthesis via transamidation: 3, 1
- purine nucleobases degradation I (anaerobic): 3, 2
- ppGpp biosynthesis: 3, 2
- CMP-legionaminate biosynthesis I: 3, 2
- UDP-N-acetyl-D-glucosamine biosynthesis I: 3, 2
- reductive acetyl coenzyme A pathway I (homoacetogenic bacteria): 3, 2
- formate assimilation into 5,10-methylenetetrahydrofolate: 3, 2
- folate transformations I: 3, 2
- LWP-GS: 3, 2
- Inorganic Ion Transport and Metabolism: 3, 2
- Transport, Outer Membrane Porin: 3, 0
- Cysteine and methionine metabolism: 3, 0
- Amino sugar and nucleotide sugar metabolism: 3, 0
- arsenate detoxification III (mycothiol): 2, 2
- oleandomycin activation/inactivation: 2, 1
- poly(ribitol phosphate) wall teichoic acid biosynthesis I (B. subtilis): 2, 1
- ATP biosynthesis: 2, 1
- arsenate detoxification II: 2, 2
- molybdenum cofactor biosynthesis: 2, 2
- roxarsone degradation I: 2, 2
- PI-ABC-TRANS: 2, 2
- L-methionine degradation I (to L-homocysteine): 2, 1
- S-adenosyl-L-methionine cycle II: 2, 1
- S-adenosyl-L-methionine salvage I: 2, 1
- S-adenosyl-L-methionine biosynthesis: 2, 1
- PWY-6151-GS: 2, 1
- pyruvate fermentation to ethanol I: 2, 1
- acetylene degradation: 2, 2
- L-lysine fermentation to acetate and butanoate: 2, 2
- gallate degradation III (anaerobic): 2, 2
- acetate and ATP formation from acetyl-CoA I: 2, 2
- ethanolamine utilization: 2, 2
- pyruvate fermentation to acetate II: 2, 2
- L-glutamine degradation I: 2, 0
- L-glutamate biosynthesis I: 2, 0
- putrescine degradation I: 2, 1
- L-lysine degradation I: 2, 1
- putrescine degradation IV: 2, 1
- putrescine degradation V: 2, 1
- L-lysine degradation X: 2, 1
- L-threonine degradation I: 2, 2
- (S)-propane-1,2-diol degradation: 2, 2
- pyrimidine ribonucleosides salvage II: 2, 1
- pyrimidine ribonucleosides salvage III: 2, 1
- N10-formyl-tetrahydrofolate biosynthesis: 2, 1
- formaldehyde oxidation VII (THF pathway): 2, 1
- adenine and adenosine salvage II: 2, 1
- 4-hydroxymandelate degradation: 2, 1
- 4-nitrotoluene degradation I: 2, 2
- p-cymene degradation to p-cumate: 2, 2
- (-)-dehydrodiconiferyl alcohol degradation: 2, 2
- Transport, chloroplast: 2, 2
- bile acid 7alpha-dehydroxylation: 2, 1
- BAI-PWY: 2, 1
- L-alanine biosynthesis III: 2, 1
- molybdopterin biosynthesis: 2, 1
- thiazole component of thiamine diphosphate biosynthesis II: 2, 1
- thiazole component of thiamine diphosphate biosynthesis I: 2, 1
- [2Fe-2S] iron-sulfur cluster biosynthesis: 2, 1
- tRNA-uridine 2-thiolation and selenation (bacteria): 2, 1
- bis(guanylyl molybdopterin) cofactor sulfurylation: 2, 1
- cytidylyl molybdenum cofactor sulfurylation: 2, 1
- THIAZOLE-SYN-GS1: 2, 1
- Riboflavin metabolism: 2, 0
- Pyruvate metabolism: 2, 0
- glycolate and glyoxylate degradation III: 2, 0
- Glutathione metabolism: 2, 0
- Alanine, aspartate and glutamate metabolism: 2, 0
- Propanoate metabolism: 2, 0
- beta-Alanine metabolism: 2, 0
- Glycerolipid metabolism: 2, 0
- Cyanoamino acid metabolism: 2, 0
- Pentose and glucuronate interconversions: 2, 0
- Lysine biosynthesis: 2, 0
- Peptidoglycan biosynthesis: 2, 0
- PWY2B4Q-9: 1, 1
- pyrimidine deoxyribonucleotides de novo biosynthesis III: 1, 1
- UTP and CTP dephosphorylation II: 1, 1
- pyrimidine deoxyribonucleotides de novo biosynthesis I: 1, 1
- UTP and CTP dephosphorylation I: 1, 1
- pyrimidine deoxyribonucleotides biosynthesis from CTP: 1, 1
- poly(ribitol phosphate) wall teichoic acid biosynthesis II (S. aureus): 1, 1
- poly(3-O-beta-D-glucopyranosyl-N-acetylgalactosamine 1-phosphate) wall teichoic acid biosynthesis: 1, 1
- PWY-8421: 1, 1
- PWY-8422: 1, 1
- PWY-8423: 1, 1
- poly(glycerol phosphate) wall teichoic acid biosynthesis: 1, 1
- EXC-STARCH-N27: 1, 1
- NA-F0F1ATPSYN: 1, 1
- sulfoacetaldehyde degradation I: 1, 1
- sulfolactate degradation II: 1, 1
- trans-4-hydroxy-L-proline degradation II: 1, 1
- L-arabinose degradation III: 1, 1
- D-galacturonate degradation II: 1, 1
- D-galactarate degradation II: 1, 1
- D-glucarate degradation II: 1, 1
- D-glucuronate degradation II: 1, 1
- L-lyxonate degradation: 1, 1
- D-xylose degradation V: 1, 1
- oxalate degradation IV: 1, 1
- sucrose degradation II (sucrose synthase): 1, 1
- UDP-alpha-D-glucose biosynthesis I: 1, 1
- type I lipoteichoic acid biosynthesis (S. aureus): 1, 1
- glycine degradation (Stickland reaction): 1, 1
- glycine biosynthesis III: 1, 2
- glycerol degradation I: 1, 1
- folate polyglutamylation: 1, 1
- formaldehyde assimilation I (serine pathway): 1, 1
- photorespiration II: 1, 1
- tetrahydrofolate salvage from 5,10-methenyltetrahydrofolate: 1, 1
- pyridoxal 5'-phosphate biosynthesis I: 1, 1
- chitin derivatives degradation: 1, 1
- pyruvate fermentation to butanoate: 1, 0
- reductive TCA cycle I: 1, 0
- incomplete reductive TCA cycle: 1, 0
- reductive TCA cycle II: 1, 0
- pyruvate fermentation to butanol I: 1, 0
- pyruvate fermentation to ethanol III: 1, 0
- pyruvate fermentation to acetone: 1, 0
- pyruvate fermentation to hexanol (engineered): 1, 0
- isopropanol biosynthesis (engineered): 1, 0
- PWY-8189: 1, 0
- PWY-8275: 1, 0
- PYR-ACCOA-FROX: 1, 0
- L-selenocysteine biosynthesis I (bacteria): 1, 1
- queuosine biosynthesis: 1, 1
- queuosine biosynthesis III (queuosine salvage): 1, 1
- acyl-[acyl-carrier protein] thioesterase pathway: 1, 1
- palmitoleate biosynthesis II (plants and bacteria): 1, 1
- palmitate biosynthesis II (type II fatty acid synthase): 1, 1
- cis-vaccenate biosynthesis: 1, 1
- stearate biosynthesis II (bacteria and plants): 1, 1
- palmitate biosynthesis I (type I fatty acid synthase): 1, 1
- palmitoleate biosynthesis I (from (5Z)-dodec-5-enoate): 1, 1
- bacterial bioluminescence: 1, 1
- mycobacterial sulfolipid biosynthesis: 1, 1
- anteiso-branched-chain fatty acid biosynthesis: 1, 1
- odd iso-branched-chain fatty acid biosynthesis: 1, 1
- even iso-branched-chain fatty acid biosynthesis: 1, 1
- PWY-8279: 1, 1
- stearate biosynthesis IV: 1, 1
- tetrapyrrole biosynthesis I (from glutamate): 1, 1
- Oxidative Phosphorylation: 1, 3
- Transport, Inner Membrane: 1, 0
- NAD/NADH phosphorylation and dephosphorylation: 1, 0
- Cysteine Metabolism: 1, 0
- D-Glutamine and D-glutamate metabolism: 1, 0
- D-Alanine metabolism: 1, 0
- Carbon fixation pathways in prokaryotes: 1, 0
- superpathway of chorismate metabolism: 1, 0
- Glyoxylate and dicarboxylate metabolism: 1, 0
- Thiamine metabolism: 1, 0
- Tryptophan metabolism: 1, 0
- Glycerophospholipid metabolism: 1, 0
- One carbon pool by folate: 1, 0
- Citrate cycle (TCA cycle): 1, 0
- Valine, leucine and isoleucine degradation: 1, 0
- Central Metabolism: 1, 0
- L-valine degradation I: 1, 0
- Sulfur metabolism: 1, 0
- Ubiquinone and other terpenoid-quinone biosynthesis: 1, 0
- L-leucine degradation I: 1, 0
- Synthesis and degradation of ketone bodies: 1, 0
- L-lysine biosynthesis I: 1, 0
- L-isoleucine degradation I: 1, 0
- Glycolysis / Gluconeogenesis: 1, 0
- Methane metabolism: 1, 0
- Vitamin B6 metabolism: 1, 0
- Transport, mitochondria: 1, 0
- Fatty acid biosynthesis: 1, 0
- enterobacterial common antigen biosynthesis: 1, 0
- superpathway of phospholipid biosynthesis I (bacteria): 1, 0
- Threonine and Lysine Metabolism: 1, 0
- Streptomycin biosynthesis: 1, 0
- Butanoate metabolism: 1, 0
- 5'-deoxyadenosine degradation I: 1, 0
- Chloroalkane and chloroalkene degradation: 1, 0

Biomass reaction Bacterial Gram-positive biomass reaction: 36.5027 H2O + 41.3099 ATP + 0.131708 L-Methionine + 0.0051655 S-Adenosyl-L-methionine + 0.0051655 CoA + 0.302882 L-Glutamate + 0.302882 L-Glutamine + 0.0051655 NADP + 0.0434227 UTP + 0.310489 L-Alanine + 0.475006 Glycine + 0.065235 GTP + 0.0401912 CTP + 0.0051655 NAD + 0.0051655 Tetrahydrofolate + 0.0051655 10-Formyltetrahydrofolate + 0.0142772 dATP + 0.0277901 dGTP + 0.37563 L-Lysine + 0.0051655 TPP + 0.00729445 Mn2+ + 0.00729445 Zn2+ + 0.00729445 Co2+ + 0.00729445 fe3 + 0.00729445 Ca2+ + 0.00729445 Cu2+ + 0.00729445 Fe2+ + 0.128855 L-Tyrosine + 0.224427 L-Arginine + 0.172124 L-Aspartate + 0.172124 L-Asparagine + 0.0660919 L-Cysteine + 0.0950963 L-Histidine + 0.313818 L-Isoleucine + 0.403208 L-Leucine + 0.204457 L-Phenylalanine + 0.186864 L-Proline + 0.25153 L-Serine + 0.216819 L-Threonine + 0.063239 L-Tryptophan + 0.357086 L-Valine + 0.0051655 ACP + 0.00729445 K+ + 0.00729445 Mg + 0.0277901 dCTP + 0.0142772 TTP + 0.00729445 Sulfate + 0.00729445 Cl- + 0.0051655 GSH + 0.0051655 FAD + 0.0051655 Putrescine + 0.0051655 Spermidine + 0.0051655 5-Methyltetrahydrofolate + 0.0051655 Pyridoxal phosphate + 0.0051655 Riboflavin + 0.0051655 Heme + 0.0051655 Calomide + 0.0051655 Siroheme + 0.00868943 Phosphatidylglycerol dioctadecanoyl + 0.00868943 Stearoylcardiolipin (B. subtilis) + 0.00868943 Diisoheptadecanoylphosphatidylglycerol + 0.00868943 Isoheptadecanoylcardiolipin (B. subtilis) + 0.00868943 Dianteisoheptadecanoylphosphatidylglycerol + 0.00868943 Anteisoheptadecanoylcardiolipin (B. subtilis) + 0.00868943 phosphatidylethanolamine dioctadecanoyl + 0.00868943 Dianteisoheptadecanoylphosphatidylethanolamine + 0.00868943 Diisoheptadecanoylphosphatidylethanolamine + 0.00189232 Bactoprenyl diphosphate + 0.00189232 tcam + 0.00189232 Peptidoglycan polymer (n subunits) + 0.00189232 glycerol teichoic acid (n=45), linked, unsubstituted + 0.00189232 glycerol teichoic acid (n=45), linked, D-ala substituted + 0.00189232 glycerol teichoic acid (n=45), linked, glucose substituted + 0.00189232 Stearoyllipoteichoic acid (n=24), linked, unsubstituted + 0.00189232 Isoheptadecanoyllipoteichoic acid (n=24), linked, unsubstituted + 0.00189232 Anteisoheptadecanoyllipoteichoic acid (n=24), linked, unsubstituted + 0.00189232 Stearoyllipoteichoic acid (n=24), linked, glucose substituted + 0.00189232 Isoheptadecanoyllipoteichoic acid (n=24), linked, glucose substituted + 0.00189232 Anteisoheptadecanoyllipoteichoic acid (n=24), linked, glucose substituted + 0.00189232 Stearoyllipoteichoic acid (n=24), linked, N-acetyl-D-glucosamine + 0.00189232 Isoheptadecanoyllipoteichoic acid (n=24), linked, N-acetyl-D-glucosamine + 0.00189232 Anteisoheptadecanoyllipoteichoic acid (n=24), linked, N-acetyl-D-glucosamine + 0.00189232 Stearoyllipoteichoic acid (n=24), linked, D-alanine substituted + 0.00189232 Isoheptadecanoyllipoteichoic acid (n=24), linked, D-alanine substituted + 0.00189232 Anteisoheptadecanoyllipoteichoic acid (n=24), linked, D-alanine substituted => 41.257 ADP + 41.2497 Phosphate + 41.257 H+ + 0.285899 PPi + 0.0051655 apo-ACP + 0.0051655 Dimethylbenzimidazole + 0.0051655 Cobinamide + 0.00756929 Peptidoglycan polymer (n-1 subunits) + Biomass